Pyruvate metabolism in an organism or community that the file does not name
Subsystem of bin.8.strict (franciscozorrilla/metaGEM), a genome-scale metabolic model of an organism or community that the file does not name. It holds 5 reactions and 2 genes.
The model file names no subsystems; reactions are grouped by the subsystem or pathway that their identifiers have in BiGG, VMH, KEGG or MetaCyc, so a group may be only a fragment of its pathway.

- Acetaldehyde + CoA + NAD+ <-> Acetyl-CoA + H+ + NADH in the cytosol. Acetaldehyde dehydrogenase (acetylating) (EC 1.2.1.10), encoded by NODE_16_length_37466_cov_6_776242.
- Acetol + H+ + NADPH -> (S)-Propane-1,2-diol + NADP+ in the cytosol. Aldose reductase (acetol), no gene assigned.
- CoA + Pyruvate -> Acetyl-CoA + Formate in the cytosol. Pyruvate formate lyase (EC 2.3.1.54), encoded by NODE_45_length_17449_cov_5_768771.
- CoA + H+ + Pyruvate + Flavodoxin (oxidized) - obsolete -> Acetyl-CoA + CO2 + Flavodoxin (reduced) - obsolete in the cytosol. Pyruvate flavodoxin oxidoreductase (EC 1.2.7.-, 1.2.7.1), no gene assigned.
- CoA + 2 Flavodoxin semi oxidized + Pyruvate -> Acetyl-CoA + CO2 + 2 Flavodoxin reduced + H+ in the cytosol. Pyruvate synthase, no gene assigned.